One subsystem of EMBL GEMs Clostridium saccharolyticum WM1, a genome-scale metabolic model of Clostridium saccharolyticum WM1: 5 reactions and 4 genes.
The model file names no subsystems; reactions are grouped by the subsystem or pathway that their identifiers have in BiGG, VMH, KEGG or MetaCyc, so a group may be only a fragment of its pathway.

reaction | equation | compartment | EC | gene rule | PMID
R R  butanediol dehydrogenase | NAD+ + R R 2 3 Butanediol ⇌ H+ + NADH + R Acetoin | cytosol | 1.1.1.4 | WP_013272748.1 | -
Acetoin dehydrogenase | NADP+ + R Acetoin → H+ + NADPH + Diacetyl | cytosol | - | WP_013272904.1 | -
Butyrate kinase | ATP + Butyrate (n-C4:0) → ADP + Butanoyl phosphate | cytosol | 2.7.2.7 | - | -
Phosphate butyryltransferase | Butanoyl-CoA + Phosphate ⇌ CoA + Butanoyl phosphate | cytosol | 2.3.1.19 | WP_013272536.1 | -
HCO3 equilibration reaction | CO2 + H2O ⇌ H+ + Bicarbonate | cytosol | 4.2.1.1 | WP_041709212.1 (can also be spontaneous) | -

Subsystem: Butanoate metabolism